One subsystem of Path2Models BMID000000141180, a genome-scale metabolic model of Spirochaeta coccoides (strain ATCC BAA-1237 / DSM 17374 / SPN1): 1 reaction and 1 gene.
The model assigns no subsystems; reactions are grouped by the KEGG pathway of their KEGG reaction, so a group may be only a fragment of its pathway. Arrows are two-way because the pipeline did not curate directions.

1. delta2-isopentenyl-diphosphate:tRNA isopentenyltransferase, EC 2.5.1.75, 2.5.1.8
   Dimethylallyl diphosphate + polynucleotide <-> diphosphate(3-) + tRNA containing 6-isopentenyladenosine  (intracellular)
   Genes: Spico_0904

Subsystem: Zeatin biosynthesis